EMBL GEMs Mobiluncus curtisii ATCC 43063, a genome-scale metabolic model of Mobiluncus curtisii ATCC 43063: subsystems with one or two reactions
The model file names no subsystems; reactions are grouped by the subsystem or pathway that their identifiers have in BiGG, VMH, KEGG or MetaCyc, so a group may be only a fragment of its pathway.

Aminosugars metabolism
1. Phosphoacetylglucosamine mutase (ACGAMPM), EC 5.4.2.3
   N-Acetyl-D-glucosamine 6-phosphate ⇌ N-Acetyl-D-glucosamine 1-phosphate  (cytosol)
   Genes: glmM

Nucleotides
1. Adenylate kinase (d form) (ADKd)
   DAMP + DATP ⇌ 2 DADP  (cytosol)
   Genes: HMPREF0573_RS01535

IMP Biosynthesis
1. Phosphoribosylaminoimidazole carboxylase (AIRCr), EC 4.1.1.21
   5-amino-1-(5-phospho-D-ribosyl)imidazole + CO2 ⇌ 5-amino-1-(5-phospho-D-ribosyl)imidazole-4-carboxylate + H+  (cytosol)
   Genes: purE or (purE and HMPREF0573_RS05100)

Glycerolipid metabolism
1. Alcohol dehydrogenase  glycerol  NADP (ALCD19y), EC 1.1.1.72
   D-Glyceraldehyde + H+ + NADPH → Glycerol + NADP+  (cytosol)
   Genes: HMPREF0573_RS08070

Redox Metabolism
1. Aldehyde dehydrogenase  formaldehyde  NAD (ALDD1), EC 1.2.1.46
   Formaldehyde + H2O + NAD+ → Formate + 2 H+ + NADH  (cytosol)
   Genes: WP_004006838.1 or HMPREF0573_RS02360

Methylglyoxal Metabolism
1. Methylglyoxal synthase (MGSA), EC 4.2.3.3
   Dihydroxyacetone phosphate → Methylglyoxal + Phosphate  (cytosol)
   Genes: HMPREF0573_RS00205 (can also be spontaneous)
2. Aldose reductase (methylglyoxal) (ALR2), EC 1.1.1.-
   H+ + Methylglyoxal + NADPH → Acetol + NADP+  (cytosol)
   Genes: HMPREF0573_RS08845 or HMPREF0573_RS08070 or HMPREF0573_RS07530

Ubiquinone Biosynthesis
1. S-adenosylmethione:2-demthylmenaquinone methyltransferase (menaquinone 8) (AMMQT8)
   2-Demethylmenaquinone 8 + S-Adenosyl-L-methionine + H+ → S-Adenosyl-L-homocysteine + Menaquinol 8  (cytosol)
   Genes: HMPREF0573_RS04850

Phenylalanine, tyrosine and tryptophan biosynthesis
1. Anthranilate synthase 2 (ANS2), EC 4.1.3.27
   Chorismate + Ammonium → Anthranilate + H+ + H2O + Pyruvate  (cytosol)

beta-Alanine metabolism
1. B alanine pyruvate aminotransferase (APATr), EC 2.6.1.18
   Beta-Alanine + Pyruvate ⇌ L-Alanine + Malonate semialdehyde  (cytosol)

ATP-driven transport
1. L-arginine transport via ABC system (ARGabc), EC 3.6.3.21
   ATP [cytosol] + H2O [cytosol] + L-Arginine [extracellular space] → ADP [cytosol] + L-Arginine [cytosol] + H+ [cytosol] + Phosphate [cytosol]
   Genes: HMPREF0573_RS09130 and HMPREF0573_RS07830 and HMPREF0573_RS06415

ARG transport
1. Arginine/ornithine antiporter (ARGORNt7)
   Ornithine [cytosol] + L-Arginine [extracellular space] ⇌ L-Arginine [cytosol] + Ornithine [extracellular space]

Nitrogen metabolism
1. Carbamate kinase (CBMKr), EC 2.7.2.2
   ATP + CO2 + Ammonium ⇌ ADP + Carbamoyl phosphate + 2 H+  (cytosol)
   Genes: arcC

Pyrimidine metabolism
1. DCTP deaminase (DCTPD2), EC 3.5.4.13
   CTP + H+ + H2O → Ammonium + UTP  (cytosol)
   Genes: dcd

Folate biosynthesis
1. Dihydroneopterin aldolase (DHNPA_1)
   Dihydroneopterin → Glycolaldehyde + 2 Amino 4 hydroxy 6 hydroxymethyl 7 8 dihydropteridine  (cytosol)
   Genes: folK

UTP/CTP de novo Synthesis
1. DHORD3, EC 1.3.3.1
   (S)-Dihydroorotate + Menaquinone 6 ⇌ Orotate + Menaquinol 6  (cytosol)
   Genes: HMPREF0573_RS08850

Fatty Acid Degradation
1. Fatty acid  CoA ligase  tetradecanoate (FACOAL140)
   ATP + CoA + Tetradecanoate (n-C14:0) → AMP + Diphosphate + Tetradecanoyl-CoA (n-C14:0CoA)  (cytosol)
   Genes: HMPREF0573_RS07655

Fructose and mannose metabolism
1. D Fructose 1 phosphate D glyceraldehyde 3 phosphate lyase (FBA2), EC 4.1.2.13
   D-Fructose 1-phosphate ⇌ Dihydroxyacetone phosphate + D-Glyceraldehyde  (cytosol)
   Genes: HMPREF0573_RS04745

Phosphate and sulfur
1. FmnRD dependent monooxygenase  methanesulfonate (FDMO_1)
   Methanesulfonate + O2 + Flavin mononucleotide reduced → Formaldehyde + FMN + H+ + H2O + Sulfite  (cytosol)

Membrane bioenergetics
1. FMN reductase  NADPH dependent (FMNRy)
   FMN + H+ + NADPH → NADP+ + Flavin mononucleotide reduced  (cytosol)
   Genes: HMPREF0573_RS02240

TCA cycle
1. FRD5, EC 1.3.99.1
   Fumarate + Menaquinol 6 → Succinate + Menaquinone 6  (cytosol)
2. Pyruvate dehydrogenase (dihydrolipoamide dehydrogenase) reversible (PDHcr), EC 1.8.1.4
   NAD+ + Dihydrolipoamide → H+ + NADH + Lipoamide  (cytosol)
   Genes: lpdA

Glutamate metabolism
1. Glutamine synthetase (GLNS), EC 6.3.1.2
   ATP + L-Glutamate + Ammonium → ADP + L-Glutamine + H+ + Phosphate  (cytosol)
   Genes: glnA
2. Glutamate dehydrogenase (NADP) (GLUDy), EC 1.4.1.4
   L-Glutamate + H2O + NADP+ ⇌ 2-Oxoglutarate + H+ + NADPH + Ammonium  (cytosol)
   Genes: gdhA

DGLU transport
1. D glutamate transport in via proton symport (GLU_Dt2)
   H+ [extracellular space] + D-Glutamate [extracellular space] → D-Glutamate [cytosol] + H+ [cytosol]

Glyoxylate Metabolism
1. Glycerate kinase (GLYCK), EC 2.7.1.31
   ATP + (R)-Glycerate → 3-Phospho-D-glycerate + ADP + H+  (cytosol)
   Genes: HMPREF0573_RS08190

Glyoxylate and dicarboxylate metabolism
1. Glycolate oxidase (GLYCTO1), EC 1.1.3.15
   Glycolate + O2 → Glyoxylate + Hydrogen peroxide  (cytosol)
   Genes: HMPREF0573_RS04610
2. Serine-glyoxilate aminotransferase (SPT_syn), EC 2.6.1.45
   Glyoxylate + L-Serine ⇌ Glycine + Hydroxypyruvate  (cytosol)

Butanoate metabolism
1. HCO3 equilibration reaction (HCO3E), EC 4.2.1.1
   CO2 + H2O ⇌ H+ + Bicarbonate  (cytosol)
   Genes: HMPREF0573_RS01595 (can also be spontaneous)

Tyrosine metabolism
1. 2-hydroxyhepta-2,4-diene-1,7-dioate isomerase (HHDDI)
   2-Hydroxyhepta-2-4-dienedioate ⇌ 2-Oxohept-3-ene-1,7-dioate  (cytosol)
   Genes: HMPREF0573_RS05810

Glycine, serine, alanine, and threonine metabolism
1. HSDx, EC 1.1.1.3
   L-Homoserine + NAD+ ⇌ L-Aspartate 4-semialdehyde + H+ + NADH  (cytosol)
   Genes: HMPREF0573_RS01845

Energy Metabolism
1. Ferredoxin NADPH linked hydrogenase (HYDFDN2r)
   2 H2 + NADP+ + Ferredoxin (oxidized form 4:2) ⇌ 3 H+ + NADPH + Ferredoxin (reduced form 4:2)  (cytosol)

Starch and sucrose metabolism
1. Alpha glucosidase (MALT), EC 3.2.1.20
   H2O + Maltose → 2 D-Glucose  (cytosol)
   Genes: WP_004008271.1

Nucleotide Metabolism
1. 5-Methylcytosine aminohydrolase (MCSNAH), EC 3.5.4.1
   H+ + H2O + 5-Methylcytosine ⇌ Ammonium + Thymine  (cytosol)
   Genes: HMPREF0573_RS02970

Vitamins and Cofactor Biosynthesis
1. 2C-methyl-D-erythritol 2,4 cyclodiphosphate dehydratase (MECDPDH4)
   2-C-methyl-D-erythritol 2,4-cyclodiphosphate + H+ + Ferredoxin (reduced form 4:2) → 1-hydroxy-2-methyl-2-(E)-butenyl 4-diphosphate + H2O + Ferredoxin (oxidized form 4:2)  (cytosol)
   Genes: WP_036324468.1
2. Phosphopantothenate-cysteine ligase (PPNCL), EC 6.3.2.5
   D-4'-Phosphopantothenate + CTP + L-Cysteine → N-((R)-4-Phosphopantothenoyl)-L-cysteine + CDP + H+ + Phosphate  (cytosol)
   Genes: HMPREF0573_RS08350

Inositol phosphate metabolism
1. Myo Inositol 1 phosphate synthase (MI1PS), EC 5.5.1.4
   D-Glucose 6-phosphate → 1D-myo-Inositol 1-phosphate  (cytosol)

NAD Metabolism
1. Nicotinate-mononucleotide adenylyltransferase (NADS2), EC 6.3.5.1
   ATP + Deamino-NAD+ + L-Glutamine + H2O → AMP + L-Glutamate + H+ + NAD+ + Diphosphate  (cytosol)
   Genes: HMPREF0573_RS04445

Nicotinate and nicotinamide metabolism
1. NAPRTase (NAPRT), EC 2.4.2.11
   H+ + Nicotinate + 5-Phospho-alpha-D-ribose 1-diphosphate → Nicotinate D-ribonucleotide + Diphosphate  (cytosol)
   Genes: HMPREF0573_RS00510

Biomass and maintenance functions
1. Nucleoside-triphosphatase (ATP) (NTP1), EC 3.6.4.9
   ATP + H2O → ADP + H+ + Phosphate  (cytosol)
   Genes: arc or dnaK or rsgA
2. ATP maintenance requirement (ATPM), EC 3.6.1.15, 3.6.1.3, 3.6.1.5
   ATP + H2O → ADP + H+ + Phosphate  (cytosol)
   Genes: none (spontaneous)

Nitrite metabolism
1. NTRARz
   Nitrate + Reduced thioredoxin → H2O + Nitrite + Oxidized thioredoxin  (cytosol)
   Genes: HMPREF0573_RS04430

Gluconeogenesis
1. Pyruvate dehydrogenase (lipoamide) (PDHa), EC 1.2.4.1
   H+ + Pyruvate + Lipoamide → CO2 + S-Acetyldihydrolipoamide  (cytosol)
   Genes: lpdA
2. Pyruvate dehydrogenase (dihydrolipoamide) reversible (PDHbr), EC 2.3.1.12
   CoA + S-Acetyldihydrolipoamide ⇌ Acetyl-CoA + Dihydrolipoamide  (cytosol)

Respiration
1. Polyphosphate kinase (PPK2r)
   ATP + Diphosphate → ADP + Inorganic triphosphate  (cytosol)
   Genes: ppk2 or HMPREF0573_RS02120
2. Polyphosphate kinase (PPKr)
   ATP + Phosphate → ADP + Diphosphate  (cytosol)
   Genes: ppk2

CoA Biosynthesis
1. 4'-Phosphopantothenate:L-cysteine ligase (PPNCL3), EC 6.3.2.5
   D-4'-Phosphopantothenate + ATP + L-Cysteine → N-((R)-4-Phosphopantothenoyl)-L-cysteine + AMP + H+ + Diphosphate  (cytosol)
   Genes: HMPREF0573_RS08350

Cofactor Metabolism
1. SHCHCS
   Isochorismate + Succinic semialdehyde → 2-Succinyl-6-hydroxy-2,4-cyclohexadiene-1-carboxylate + Pyruvate  (cytosol)
   Genes: menD

Oxidoreduction of electron transfer metabolites
1. Succinyl-coA reductase (NADPH) (SSCOARy), EC 1.2.1.76
   H+ + NADPH + Succinyl-CoA ⇌ CoA + NADP+ + Succinic semialdehyde  (cytosol)
   Genes: HMPREF0573_RS07315

Lipopolysaccharide biosynthesis
1. DTDP-4-dehydrorhamnose reductase (TDPDRRr), EC 1.1.1.133
   DTDP-L-rhamnose + NADP+ ⇌ DTDP-4-dehydro-6-deoxy-L-mannose + H+ + NADPH  (cytosol)
   Genes: rfbD

Cofactor and Prosthetic Group Metabolism
1. Hydrogen peroxide reductase (thioredoxin) (THIORDXi), EC 1.11.1.16
   Hydrogen peroxide + Reduced thioredoxin → 2 H2O + Oxidized thioredoxin  (cytosol)
   Genes: (trxA and HMPREF0573_RS03965) or (HMPREF0573_RS03965 and HMPREF0573_RS05480)

Nucleotide interconversion
1. TMDSf, EC 2.1.1.45
   DUMP + Reduced FMN + 5,10-Methylenetetrahydrofolate → DTMP + FMN + 5,6,7,8-Tetrahydrofolate  (cytosol)

Tryptophan metabolism
1. Tryptophan transaminase (TRPTA), EC 2.6.1.27
   2-Oxoglutarate + L-Tryptophan ⇌ L-Glutamate + Indolepyruvate  (cytosol)
   Genes: HMPREF0573_RS03460

Sulfur metabolism
1. Thiosulfate Reductase (TSULR3e), EC 2.8.1.3
   2 Reduced glutathione + Thiosulfate ⇌ Oxidized glutathione + Hydrogen sulfide + Sulfite  (cytosol)

Aminosugar metabolism
1. UDP-N-acetyl-D-glucosamine 2-epimerase (Hydrolysis) (UAG2EMA), EC 5.1.3.7
   H2O + UDP-N-acetyl-D-glucosamine → N-Acetyl-D-mannosamine + H+ + UDP  (cytosol)
   Genes: HMPREF0573_RS05265 or wecB or wecB